Cell Envelope Biosynthesis in an organism or community that the file does not name
Subsystem of JX_bin_27_pep (JianfengLiu1/Biohydrogen_GEMs_iMeta), a genome-scale metabolic model of an organism or community that the file does not name. It holds 27 reactions and 21 genes.
The model file names no subsystems; reactions are grouped by the subsystem or pathway that their identifiers have in BiGG, VMH, KEGG or MetaCyc, so a group may be only a fragment of its pathway.

1. 3-hydroxyacyl-[acyl-carrier-protein] dehydratase (n-C8:0) (3HAD80), EC 2.3.1.-, 2.3.1.85, 2.3.1.86, 4.2.1.58, 4.2.1.59, 4.2.1.61
   (R)-3-Hydroxyoctanoyl-[acyl-carrier protein] -> H2O + Trans-Oct-2-enoyl-[acyl-carrier protein]  (cytosol)
   Genes: JX_bin_27_GM000340
   KEGG R04537; MetaNetX MNXR94888

2. Enoyl-[acyl-carrier-protein] reductase (NADH) (n-C8:0) (EAR80x), EC 2.3.1.-
   H+ + NADH + Trans-Oct-2-enoyl-[acyl-carrier protein] -> NAD+ + Octanoyl-ACP (n-C8:0ACP)  (cytosol)
   Genes: JX_bin_27_GM001699
   MetaNetX MNXR97867

3. Fatty-acyl-ACP hydrolase (FA80ACPHi), EC 3.1.2.21
   H2O + Octanoyl-ACP (n-C8:0ACP) -> Acyl carrier protein + H+ + Octanoate (n-C8:0)  (cytosol)
   Genes: JX_bin_27_GM000034
   MetaNetX MNXR99125

4. Enoyl-[acyl-carrier-protein] reductase (NADPH) (n-C8:0) (EAR80y), EC 2.3.1.86
   H+ + NADPH + Trans-Oct-2-enoyl-[acyl-carrier protein] -> NADP+ + Octanoyl-ACP (n-C8:0ACP)  (cytosol)
   Genes: JX_bin_27_GM001699
   MetaNetX MNXR97868

5. D-alanine-D-alanine ligase (reversible) (ALAALAr), EC 6.3.2.4
   2 D-Alanine + ATP <-> ADP + D-Alanyl-D-alanine + H+ + Phosphate  (cytosol)
   Genes: JX_bin_27_GM001590
   Rhea 11224, 11225; KEGG R01150; MetaNetX MNXR95678

6. UDP-N-acetylmuramoyl-L-alanyl-D-glutamyl-meso-2,6-diaminopimeloyl-D-alanyl-D-alanine synthetase (UGMDDS), EC 6.3.2.10
   D-Alanyl-D-alanine + ATP + UDP-N-acetylmuramoyl-L-alanyl-D-gamma-glutamyl-meso-2,6-diaminopimelate -> ADP + H+ + Phosphate + UDP-N-acetylmuramoyl-L-alanyl-D-glutamyl-meso-2,6-diaminopimeloyl-D-alanyl-D-alanine  (cytosol)
   Genes: JX_bin_27_GM000358
   MetaNetX MNXR105094

7. Phospho-N-acetylmuramoyl-pentapeptide-transferase (meso-2,6-diaminopimelate) (PAPPT3), EC 2.7.8.13
   Undecaprenyl phosphate + UDP-N-acetylmuramoyl-L-alanyl-D-glutamyl-meso-2,6-diaminopimeloyl-D-alanyl-D-alanine -> Undecaprenyl-diphospho-N-acetylmuramoyl-L-alanyl-D-glutamyl-meso-2,6-diaminopimeloyl-D-alanyl-D-alanine + UMP  (cytosol)
   Genes: JX_bin_27_GM000357
   MetaNetX MNXR102373

8. UDP-N-acetylglucosamine-N-acetylmuramyl-(pentapeptide)pyrophosphoryl-undecaprenol N-acetylglucosamine transferase (UAGPT3), EC 2.4.1.227
   UDP-N-acetyl-D-glucosamine + Undecaprenyl-diphospho-N-acetylmuramoyl-L-alanyl-D-glutamyl-meso-2,6-diaminopimeloyl-D-alanyl-D-alanine -> H+ + Undecaprenyl-diphospho-N-acetylmuramoyl-(N-acetylglucosamine)-L-ala-D-glu-meso-2,6-diaminopimeloyl-D-ala-D-ala + UDP  (cytosol)
   Genes: JX_bin_27_GM000301
   Rhea 31227, 31228; KEGG R05032, R06174; MetaNetX MNXR139325

9. Fatty-acid-CoA thioesterase (octadecanoate) (FACOAE180), EC 3.1.2.2
   H2O + Stearoyl-CoA (n-C18:0CoA) -> CoA + H+ + Octadecanoate (n-C18:0)  (cytosol)
   Rhea 30139, 30140; KEGG R08174; MetaNetX MNXR99133

10. Fatty-acid-CoA ligase (decanoate transport via vectoral Co-A coupling) (FACOAL100t2pp)
   ATP [cytosol] + CoA [cytosol] + Decanoate (n-C10:0) [periplasm] + H+ [periplasm] -> AMP [cytosol] + Decanoyl-CoA (n-C10:0CoA) [cytosol] + H+ [cytosol] + Diphosphate [cytosol]
   Genes: JX_bin_27_GM000009 or JX_bin_27_GM001035 or JX_bin_27_GM001257
   MetaNetX MNXR99142

11. Fatty-acid-CoA ligase (tetradecanoate transport via vectoral Co-A coupling) (FACOAL140t2pp)
   ATP [cytosol] + CoA [cytosol] + H+ [periplasm] + Tetradecanoate (n-C14:0) [periplasm] -> AMP [cytosol] + H+ [cytosol] + Diphosphate [cytosol] + Tetradecanoyl-CoA (n-C14:0CoA) [cytosol]
   Genes: JX_bin_27_GM000009 or JX_bin_27_GM001035 or JX_bin_27_GM001257
   MetaNetX MNXR99147

12. Fatty-acid-CoA thioesterase (tetradecanoate) (FACOAE140), EC 3.1.2.2
   H2O + Tetradecanoyl-CoA (n-C14:0CoA) -> CoA + H+ + Tetradecanoate (n-C14:0)  (cytosol)
   MetaNetX MNXR99129

13. Glucosamine-1-phosphate N-acetyltransferase (G1PACT), EC 2.3.1.157, 2.3.1.4
   Acetyl-CoA + D-Glucosamine 1-phosphate -> N-Acetyl-D-glucosamine 1-phosphate + CoA + H+  (cytosol)
   Genes: JX_bin_27_GM001522
   MetaNetX MNXR99841

14. UDP-N-acetylglucosamine diphosphorylase (UAGDP), EC 2.7.7.23
   N-Acetyl-D-glucosamine 1-phosphate + H+ + UTP -> Diphosphate + UDP-N-acetyl-D-glucosamine  (cytosol)
   Genes: JX_bin_27_GM001522
   MetaNetX MNXR105033

15. UDP-N-acetylglucosamine 1-carboxyvinyltransferase (UAGCVT), EC 2.5.1.7
   Phosphoenolpyruvate + UDP-N-acetyl-D-glucosamine -> Phosphate + UDP-N-acetyl-3-O-(1-carboxyvinyl)-D-glucosamine  (cytosol)
   Rhea http://identifiers.org/rhea/18681,http://identifiers.org/rhea/18682,http://identifiers.org/rhea/18683,http://identifiers.org/rhea/18684

16. UDP-N-acetylenolpyruvoylglucosamine reductase (UAPGR), EC 1.3.1.98
   H+ + NADPH + UDP-N-acetyl-3-O-(1-carboxyvinyl)-D-glucosamine -> NADP+ + UDP-N-acetylmuramate  (cytosol)
   Genes: JX_bin_27_GM000299
   Rhea 12248, 12249; KEGG R03192; MetaNetX MNXR141027

17. UDP-N-acetylmuramoyl-L-alanine synthetase (UAMAS), EC 6.3.2.8
   L-Alanine + ATP + UDP-N-acetylmuramate -> ADP + H+ + Phosphate + UDP-N-acetylmuramoyl-L-alanine  (cytosol)
   Genes: JX_bin_27_GM001329
   Rhea 23372, 23373; KEGG R03193; MetaNetX MNXR141024

18. UDP-N-acetylmuramoyl-L-alanyl-D-glutamate synthetase (UAMAGS), EC 6.3.2.9
   ATP + D-Glutamate + UDP-N-acetylmuramoyl-L-alanine -> ADP + H+ + Phosphate + UDP-N-acetylmuramoyl-L-alanyl-D-glutamate  (cytosol)
   Genes: JX_bin_27_GM000356
   Rhea 16429, 16430; KEGG R02783; MetaNetX MNXR105038

19. UDP-N-acetylmuramoyl-L-alanyl-D-glutamyl-meso-2,6-diaminopimelate synthetase (UAAGDS), EC 6.3.2.13
   Meso-2,6-Diaminoheptanedioate + ATP + UDP-N-acetylmuramoyl-L-alanyl-D-glutamate -> ADP + H+ + Phosphate + UDP-N-acetylmuramoyl-L-alanyl-D-gamma-glutamyl-meso-2,6-diaminopimelate  (cytosol)
   MetaNetX MNXR105013

20. UTP-glucose-1-phosphate uridylyltransferase (irreversible) (GALUi), EC 2.7.7.64, 2.7.7.9
   D-Glucose 1-phosphate + H+ + UTP -> Diphosphate + UDPglucose  (cytosol)
   Genes: JX_bin_27_GM000986
   Rhea 19889, 19890; KEGG R00289; MetaNetX MNXR143121

21. Glutamine-fructose-6-phosphate transaminase (GF6PTA), EC 2.6.1.16
   D-Fructose 6-phosphate + L-Glutamine -> D-Glucosamine 6-phosphate + L-Glutamate  (cytosol)
   Genes: JX_bin_27_GM001678
   MetaNetX MNXR100107

22. Phosphoglucosamine mutase (PGAMT), EC 5.4.2.10
   D-Glucosamine 1-phosphate <-> D-Glucosamine 6-phosphate  (cytosol)
   Genes: JX_bin_27_GM001679
   Rhea 23424, 23425; KEGG R02060; MetaNetX MNXR102526

23. Glutamate racemase (GLUR), EC 5.1.1.3
   D-Glutamate <-> L-Glutamate  (cytosol)
   Genes: JX_bin_27_GM001707
   Rhea 12813, 12814; KEGG R00260; MetaNetX MNXR100288

24. Undecaprenyl-diphosphatase (UDCPDP)
   H2O + Undecaprenyl diphosphate -> H+ + Phosphate + Undecaprenyl phosphate  (cytosol)
   Genes: JX_bin_27_GM000460
   Rhea 17069, 17070; MetaNetX MNXR105042

25. Undecaprenyl-diphosphatase (periplasm) (UDCPDPex)
   H2O + Undecaprenyl diphosphate -> H+ + Phosphate + Undecaprenyl phosphate  (extracellular space)
   Genes: JX_bin_27_GM000460
   Rhea 17069, 17070; MetaNetX MNXR105042

26. GDP-mannose phyrophosphatase (GDPMNP), EC 3.6.1.-, 3.6.1.21
   GDP-D-mannose + H2O -> GMP + 2 H+ + D-Mannose 1-phosphate  (cytosol)
   Rhea 27978, 27979; KEGG R00881; MetaNetX MNXR100092

27. Mannose-1-phosphate guanylyltransferase (GDP) (MAN1PT2), EC 2.7.7.22
   GDP + H+ + D-Mannose 1-phosphate -> GDP-D-mannose + Phosphate  (cytosol)
   Genes: JX_bin_27_GM000644 or JX_bin_27_GM000645
   Rhea 12905, 12906; KEGG R00883; MetaNetX MNXR101376

Genes: JX_bin_27_GM000340, JX_bin_27_GM001590, JX_bin_27_GM001699, JX_bin_27_GM000034, JX_bin_27_GM000009, JX_bin_27_GM001035, JX_bin_27_GM001257, JX_bin_27_GM001522, JX_bin_27_GM000986, JX_bin_27_GM001678, JX_bin_27_GM001707, JX_bin_27_GM000644, JX_bin_27_GM000645, JX_bin_27_GM000357, JX_bin_27_GM001679, JX_bin_27_GM000301, JX_bin_27_GM000356, JX_bin_27_GM001329, JX_bin_27_GM000299, JX_bin_27_GM000460, JX_bin_27_GM000358